One subsystem of 1247414.3 (emmamglass/PATHGENN), a genome-scale metabolic model of Neisseria gonorrhoeae NG-k51.05: 10 reactions and 14 genes.
The model file names no subsystems; reactions are grouped by the subsystem or pathway that their identifiers have in BiGG, VMH, KEGG or MetaCyc, so a group may be only a fragment of its pathway.
Identifiers like bsj:UP17_06915 are KEGG genes, often of other species, which seem to stand in for this genome's matching genes.

reaction | equation | compartment | EC | gene rule | PMID
Acetyl-CoA:L-2,3,4,5-tetrahydrodipicolinate N2-acetyltransferase | Acetyl-CoA + tetrahydrodipicolinate + H2O <-> L-2-Acetamido-6-oxopimelate + CoA | cytosol | 2.3.1.89 | bsj:UP17_06915 | -
N-Succinyl-L-2,6-Diaminoheptanedioate:2-Oxoglutarate Amino-Transferase | N-Succinyl-L-2,6-diaminopimelate + 2-Oxoglutarate <-> N-Succinyl-L-2-amino-6-oxopimelate + L-Glutamate | cytosol | 2.6.1.17 | ngo:NGO0646 or ngk:NGK_0632 | -
Succinyl-Coa:2,3,4,5-Tetrahydropyridine-2,6-Dicarboxylate N-Succinyltransferase | H2O + Succinyl-CoA + tetrahydrodipicolinate <-> N-Succinyl-L-2-amino-6-oxopimelate + CoA | cytosol | 2.3.1.117 | sper:EW093_11820 or ngo:NGO1667 | -
(S)-2,3,4,5-tetrahydropyridine-2,6-dicarboxylate:NAD(P)+ oxidoreductase | NAD + tetrahydrodipicolinate <-> Dihydrodipicolinate + NADH + H+ | cytosol | 1.3.1.26 | ngo:NGO1781 | -
(S)-2,3,4,5-tetrahydropyridine-2,6-dicarboxylate:NAD(P)+ oxidoreductase | NADP + tetrahydrodipicolinate <-> NADPH + H+ + Dihydrodipicolinate | cytosol | 1.3.1.26 | ngo:NGO1781 | -
N-Succinyl-LL-2,6-diaminoheptanedioate amidohydrolase | N-Succinyl-L-2,6-diaminopimelate + H2O <-> Succinate + LL-2,6-Diaminopimelate | cytosol | 3.5.1.18 | ngk:NGK_0798 | -
DAPE | LL-2,6-Diaminopimelate <-> meso-2,6-Diaminopimelate | cytosol | 5.1.1.7 | ngo:NGO0338 | -
DAP-decarboxylase | meso-2,6-Diaminopimelate + H+ -> L-Lysine + CO2 | cytosol | 4.1.1.20 | ngo:NGO2098 | -
Udp-N-Acetylmuramoyl-L-Alanyl-D-Glutamate:(L)-Meso-2,6-Diaminoheptanedioate Gamma-Ligase (Adp-Forming) | ATP + meso-2,6-Diaminopimelate + UDP-N-acetylmuramoyl-L-alanyl-D-glutamate -> UDP-N-acetylmuramoyl-L-alanyl-D-gamma-glutamyl-meso-2-6-diaminopimelate + ADP + Phosphate + H+ | cytosol | 6.3.2.13 | ngk:NGK_1831 | -
UDP-N-acetylmuramoyl-L-alanyl-D-glutamyl-meso-2,6-diaminopimeloyl-D-alanyl-D-alanine synthetase | Ala-Ala + UDP-N-acetylmuramoyl-L-alanyl-D-gamma-glutamyl-meso-2-6-diaminopimelate + ATP <-> UDP-N-acetylmuramoyl-L-alanyl-D-glutamyl-6-carboxy-L-lysyl-D-alanyl- D-alanine + ADP + Phosphate + H+ | cytosol | 6.3.2.10, 6.3.2.15 | halk:CUU95_12670 or net:Neut_0908 or hmo:HM1_1592 or ngo:NGO1539 | -

Subsystem: Lysine biosynthesis